A KEGG organism pathway
Organism: Pantherophis guttatus (corn snake) (Eukaryotes > Animals > Reptiles > Squamata) (part 8 of 13)
Genes are placed on KEGG's reference pathway by orthology. The organism may not use every step.

Further reactions:
- 7-Dehydrodesmosterol <=> 7-Dehydrocholesterol. 7-Dehydrodesmosterol + NADPH + H+ <=> 7-Dehydrocholesterol + NADP+ (R07507, EC 1.3.1.72). Catalysed by Delta24-sterol reductase: DHCR24.
- Lathosterol <=> 5alpha-Cholesta-7,24-dien-3beta-ol. Lathosterol + NADP+ <=> 5alpha-Cholesta-7,24-dien-3beta-ol + NADPH + H+ (R05703, EC 1.3.1.72). Catalysed by Delta24-sterol reductase: DHCR24.
- 2-Methylpropanoyl-CoA <=> 2-Methylprop-2-enoyl-CoA. 2-Methylpropanoyl-CoA + Acceptor <=> 2-Methylprop-2-enoyl-CoA + Reduced acceptor (R02661, EC 1.3.8.1, 1.3.8.5, 1.3.8.7). Catalysed by butyryl-CoA dehydrogenase: ACADS; acyl-CoA dehydrogenase: ACADM; short-chain 2-methylacyl-CoA dehydrogenase: ACADSB.
- 2-Methylprop-2-enoyl-CoA <=> (S)-3-Hydroxyisobutyryl-CoA. 2-Methylprop-2-enoyl-CoA + H2O <=> (S)-3-Hydroxyisobutyryl-CoA (R04224, EC 4.2.1.17). Catalysed by enoyl-CoA hydratase: ECHS1; enoyl-CoA hydratase / 3-hydroxyacyl-CoA dehydrogenase / 3,2-trans-enoyl-CoA isomerase: EHHADH; enoyl-CoA hydratase / long-chain 3-hydroxyacyl-CoA dehydrogenase: HADHA.
- (S)-3-Hydroxyisobutyryl-CoA <=> (S)-3-Hydroxyisobutyrate. (S)-3-Hydroxyisobutyryl-CoA + H2O <=> CoA + (S)-3-Hydroxyisobutyrate (R05064, EC 3.1.2.4). Catalysed by 3-hydroxyisobutyryl-CoA hydrolase: HIBCH.
- (S)-3-Hydroxyisobutyrate <=> (S)-Methylmalonate semialdehyde. (S)-3-Hydroxyisobutyrate + NAD+ <=> (S)-Methylmalonate semialdehyde + NADH + H+ (R05066, EC 1.1.1.31). Catalysed by 3-hydroxyisobutyrate dehydrogenase: HIBADH (117655120).
- (S)-Methylmalonate semialdehyde <=> Propanoyl-CoA. (S)-Methylmalonate semialdehyde + CoA + NAD+ <=> Propanoyl-CoA + CO2 + NADH + H+ (R00935, EC 1.2.1.27). Catalysed by malonate-semialdehyde dehydrogenase (acetylating) / methylmalonate-semialdehyde dehydrogenase: ALDH6A1.
- (S)-Methylmalonate semialdehyde <=> Methylmalonate. (S)-Methylmalonate semialdehyde + NAD+ + H2O <=> Methylmalonate + NADH + H+ (R03869, EC 1.2.1.3). Catalysed by aldehyde dehydrogenase (NAD+): ALDH3A2, ALDH16A1, ALDH2, 132708983; aldehyde dehydrogenase family 9 member A1: ALDH9A1; aldehyde dehydrogenase family 7 member A1: ALDH7A1.
- (S)-Methylmalonate semialdehyde <=> Methylmalonate. Methylmalonate + Hydrogen peroxide <=> (S)-Methylmalonate semialdehyde + Oxygen + H2O (R03871, EC 1.2.3.1). Catalysed by aldehyde oxidase: AOX1.
- (S)-Methylmalonate semialdehyde <=> L-3-Aminoisobutanoate. L-3-Aminoisobutanoate + 2-Oxoglutarate <=> (S)-Methylmalonate semialdehyde + L-Glutamate (R04188, EC 2.6.1.22). Catalysed by 4-aminobutyrate aminotransferase / (S)-3-amino-2-methylpropionate transaminase: 117667285, ABAT.
- 2-Methylpropanoyl-CoA <=> [Dihydrolipoyllysine-residue (2-methylpropanoyl)transferase] S-(2-methylpropanoyl)dihydrolipoyllysine. 2-Methylpropanoyl-CoA + Enzyme N6-(dihydrolipoyl)lysine <=> CoA + [Dihydrolipoyllysine-residue (2-methylpropanoyl)transferase] S-(2-methylpropanoyl)dihydrolipoyllysine (R02662, EC 2.3.1.168). Catalysed by 2-oxoisovalerate dehydrogenase E2 component (dihydrolipoyl transacylase): DBT.
- (9Z,12Z,15Z)-Octadecatrienoic acid <=> Phosphatidylcholine. Phosphatidylcholine + H2O <=> 1-Acyl-sn-glycero-3-phosphocholine + (9Z,12Z,15Z)-Octadecatrienoic acid (R07859, EC 3.1.1.4). Catalysed by secretory phospholipase A2: 117662388, 117669626, 117669665, PLA2G2F (117669666), 117669669, PLA2G12B (117670631), PLA2G1B (117670753), PLA2G3 (117672179), 117675310, PLA2G10 (117679478), PLA2G12A (117679939); phospholipase B1, membrane-associated: PLB1 (117671801); cytosolic phospholipase A2: PLA2G4A (117661092), 117665639, 117665640, 117665641, 117665642, 117665643, 117665646, 117666101, 117666173, 117666175, PLA2G4C (117669031); HRAS-like suppressor 3: 117659047, 117670756, 117675793.
- Phosphatidylcholine <=> Phosphatidate. Phosphatidylcholine + H2O <=> Phosphatidate + Choline (R01310, EC 3.1.4.4). Catalysed by phospholipase D1/2: PLD2 (117673452), PLD1 (117678188); phospholipase D3/4: PLD3 (117677847).
- Phosphatidylcholine <=> Phosphatidylserine. Phosphatidylcholine + L-Serine <=> Phosphatidylserine + Choline (R07377). Catalysed by phosphatidylserine synthase 1: PTDSS1 (117668522).
- (9Z,12Z,15Z)-Octadecatrienoic acid <=> Phosphatidylcholine. Phosphatidylcholine + H2O <=> 2-Acyl-sn-glycero-3-phosphocholine + (9Z,12Z,15Z)-Octadecatrienoic acid (R07860, EC 3.1.1.32). Catalysed by HRAS-like suppressor 3: 117659047, 117670756, 117675793.
- Phenylpyruvate <=> 2-Hydroxyphenylacetate. Phenylpyruvate + Oxygen <=> 2-Hydroxyphenylacetate + CO2 (R01372, EC 1.13.11.27). Catalysed by 4-hydroxyphenylpyruvate dioxygenase: HPD.
- Phenylpyruvate <=> 2-Hydroxy-3-phenylpropenoate (R01378, EC 5.3.2.1). Catalysed by phenylpyruvate tautomerase: MIF (117677958).
- L-Phenylalanine <=> Phenylpyruvate. L-Phenylalanine + H2O + Oxygen <=> Phenylpyruvate + Ammonia + Hydrogen peroxide (R00689, EC 1.4.3.2). Catalysed by L-amino-acid oxidase: 117668040, 117668047, 132709705, 132709709, 132709710, 132711491.
- Phenylacetic acid <=> Phenylacetaldehyde. Phenylacetaldehyde + NAD+ + H2O <=> Phenylacetic acid + NADH + H+ (R02536, EC 1.2.1.5). Catalysed by aldehyde dehydrogenase (NAD(P)+): ALDH3B1, 117675330.
- Phenylacetic acid <=> Phenylacetaldehyde. Phenylacetaldehyde + NADP+ + H2O <=> Phenylacetic acid + NADPH + H+ (R02537, EC 1.2.1.5). Catalysed by aldehyde dehydrogenase (NAD(P)+): ALDH3B1, 117675330.
- 3-Fumarylpyruvate <=> Fumarate + Pyruvate. 3-Fumarylpyruvate + H2O <=> Fumarate + Pyruvate (R01085, EC 3.7.1.5). Catalysed by acylpyruvate hydrolase: FAHD1 (117667292), 132712227.
- Gentisate aldehyde <=> 2,5-Dihydroxybenzoate. 2,5-Dihydroxybenzoate + Hydrogen peroxide <=> Gentisate aldehyde + Oxygen + H2O (R02657, EC 1.2.3.1). Catalysed by aldehyde oxidase: AOX1.
- L-Phenylalanine <=> Phenethylamine. L-Phenylalanine <=> Phenethylamine + CO2 (R00699, EC 4.1.1.28). Catalysed by aromatic-L-amino-acid/L-tryptophan decarboxylase: DDC.
- L-Phenylalanine <=> L-Tyrosine. Tetrahydrobiopterin + L-Phenylalanine + Oxygen <=> Dihydrobiopterin + L-Tyrosine + H2O (R01795, EC 1.14.16.1). Catalysed by phenylalanine-4-hydroxylase: PAH (117655511).
- L-Tyrosine + 3,4-Dihydroxy-L-phenylalanine <=> Dopaquinone. 3,4-Dihydroxy-L-phenylalanine + L-Tyrosine + Oxygen <=> Dopaquinone + 3,4-Dihydroxy-L-phenylalanine + H2O (R02078, EC 1.14.18.1). Catalysed by tyrosinase: TYR.
- 3-(4-Hydroxyphenyl)pyruvate <=> 2-Hydroxy-3-(4-hydroxyphenyl)propenoate (R03342, EC 5.3.2.1). Catalysed by phenylpyruvate tautomerase: MIF.
- 4-Hydroxyphenylacetaldehyde <=> 4-Hydroxyphenylacetate. 4-Hydroxyphenylacetaldehyde + NAD+ + H2O <=> 4-Hydroxyphenylacetate + NADH + H+ (R02695, EC 1.2.1.5). Catalysed by aldehyde dehydrogenase (NAD(P)+): ALDH3B1, 117675330.
- 4-Hydroxyphenylacetaldehyde <=> 4-Hydroxyphenylacetate. 4-Hydroxyphenylacetaldehyde + NADP+ + H2O <=> 4-Hydroxyphenylacetate + NADPH + H+ (R02697, EC 1.2.1.5). Catalysed by aldehyde dehydrogenase (NAD(P)+): ALDH3B1, 117675330.
- Mandelonitrile <=> Prunasin. Prunasin + H2O <=> Mandelonitrile + D-Glucose (R02558, EC 3.2.1.21). Catalysed by beta-glucosidase: 117663325.
- Prunasin <=> Amygdalin. Prunasin + D-Glucose <=> Amygdalin + H2O (R02985, EC 3.2.1.21). Catalysed by beta-glucosidase: 117663325.
- Quercetin <=> Isoquercitrin. Isoquercitrin + H2O <=> Quercetin + beta-D-Glucose (R13065, EC 3.2.1.21). Catalysed by beta-glucosidase: 117663325.
- 4-Coumaryl alcohol <=> p-Hydroxyphenyl lignin (R04007, EC 1.11.1.7). Catalysed by peroxiredoxin 6: PRDX6 (117661199).
- Coniferyl alcohol <=> Guaiacyl lignin (R02596, EC 1.11.1.7). Catalysed by peroxiredoxin 6: PRDX6.
- Sinapyl alcohol <=> Syringyl lignin (R03919, EC 1.11.1.7). Catalysed by peroxiredoxin 6: PRDX6.
- cis-Aconitate <=> Itaconate. cis-Aconitate <=> Itaconate + CO2 (R02243, EC 4.1.1.6). Catalysed by aconitate decarboxylase: ACOD1 (117665305).
- Citrate <=> beta-Citryl-L-glutamate. ATP + Citrate + L-Glutamate <=> ADP + Orthophosphate + beta-Citryl-L-glutamate (R10677, EC 6.3.1.17). Catalysed by beta-citrylglutamate/N-acetylaspartylglutamate synthase: RIMKLB (117661914).
- 3-Phospho-D-glyceroyl phosphate <=> 2,3-Bisphospho-D-glycerate (R01662, EC 5.4.2.4). Catalysed by bisphosphoglycerate/phosphoglycerate mutase: BPGM.
- 2,3-Bisphospho-D-glycerate <=> 3-Phospho-D-glycerate. 2,3-Bisphospho-D-glycerate + Protein histidine <=> 3-Phospho-D-glycerate + Protein N(tau)-phospho-L-histidine (R01516, EC 5.4.2.11). Catalysed by bisphosphoglycerate/phosphoglycerate mutase: BPGM.
- 2,3-Bisphospho-D-glycerate <=> 2-Phospho-D-glycerate. 2,3-Bisphospho-D-glycerate + H2O <=> 2-Phospho-D-glycerate + Orthophosphate (R09532, EC 3.1.3.80). Catalysed by multiple inositol-polyphosphate phosphatase / 2,3-bisphosphoglycerate 3-phosphatase: MINPP1 (117670640).
- D-Ribulose 5-phosphate <=> D-Ribulose. ATP + D-Ribulose <=> ADP + D-Ribulose 5-phosphate (R01526, EC 2.7.1.47). Catalysed by D-ribulokinase: FGGY (117664298).
- GTP <=> GMP. GTP + H2O <=> GMP + Diphosphate (R00426, EC 3.6.1.9). Catalysed by ectonucleotide pyrophosphatase/phosphodiesterase family member 1/3: ENPP3, 117666270.
- GMP <=> GDP. GDP + H2O <=> GMP + Orthophosphate (R00328, EC 3.6.1.5, 3.6.1.6). Catalysed by apyrase: ENTPD3, ENTPD8, ENTPD1, 132710191; ectonucleoside triphosphate diphosphohydrolase 5/6: ENTPD5 (117665813), ENTPD6 (117671543); soluble calcium-activated nucleotidase 1: CANT1 (117663014); ectonucleoside triphosphate diphosphohydrolase 4: ENTPD4 (117676977), 132708980.
- GDP <=> GTP. GTP + H2O <=> GDP + Orthophosphate (R00335, EC 3.6.1.5). Catalysed by apyrase: ENTPD3, ENTPD8, ENTPD1, 132710191.
- Guanosine 3'-diphosphate 5'-triphosphate <=> Guanosine 3',5'-bis(diphosphate). Guanosine 3'-diphosphate 5'-triphosphate + H2O <=> Guanosine 3',5'-bis(diphosphate) + Orthophosphate (R03409, EC 3.6.1.11). Catalysed by exopolyphosphatase: PRUNE1 (117670129).
- Guanosine 3',5'-bis(diphosphate) <=> GDP. Guanosine 3',5'-bis(diphosphate) + H2O <=> GDP + Diphosphate (R00336, EC 3.1.7.2). Catalysed by guanosine-3',5'-bis(diphosphate) 3'-pyrophosphohydrolase: HDDC3 (117676237).
- GDP <=> GTP. GTP + Pyruvate <=> GDP + Phosphoenolpyruvate (R00430, EC 2.7.1.40). Catalysed by pyruvate kinase: PKM.
- GTP <=> 3',5'-Cyclic GMP. GTP <=> 3',5'-Cyclic GMP + Diphosphate (R00434, EC 4.6.1.1, 4.6.1.2). Catalysed by adenylate cyclase 1: ADCY1 (117664957); adenylate cyclase 2: ADCY2 (117662380); adenylate cyclase 3: ADCY3 (117667701); adenylate cyclase 4: ADCY4 (117662171); adenylate cyclase 5: ADCY5 (117668834); adenylate cyclase 6: ADCY6 (117662735); adenylate cyclase 7: ADCY7 (117670935); adenylate cyclase 8: ADCY8 (117668453); adenylate cyclase 9: ADCY9 (117679454); adenylate cyclase 10: ADCY10 (117661240); guanylate cyclase soluble subunit alpha: GUCY1A2 (117660990), GUCY1A1 (117674723); guanylate cyclase soluble subunit beta: 117674506, GUCY1B1 (117674720), 117678821; heat-stable enterotoxin receptor: GUCY2C (117655724); guanylate cyclase 2D/E: GUCY2D (117671248); guanylate cyclase 2F: 117671260, 132709343; atrial natriuretic peptide receptor 2: 117661929, NPR2 (117679722); guanylate cyclase 2G: 117678787.
- 3',5'-Cyclic GMP <=> GMP. 3',5'-Cyclic GMP + H2O <=> GMP (R01234, EC 3.1.4.17, 3.1.4.35). Catalysed by cGMP-inhibited 3',5'-cyclic phosphodiesterase B: PDE3B (117665287); dual 3',5'-cyclic-AMP and -GMP phosphodiesterase 11: PDE11A (117671988); calcium/calmodulin-dependent 3',5'-cyclic nucleotide phosphodiesterase: PDE1B (117666553), 117671115, PDE1C (117674312), PDE1A (117674476); rod cGMP-specific 3',5'-cyclic phosphodiesterase subunit beta: PDE6B (117662028); cone cGMP-specific 3',5'-cyclic phosphodiesterase subunit alpha': PDE6C (117673147); retinal rod rhodopsin-sensitive cGMP 3',5'-cyclic phosphodiesterase subunit delta: PDE6D (117658604); retinal cone rhodopsin-sensitive cGMP 3',5'-cyclic phosphodiesterase subunit gamma: PDE6H (117655644); high affinity cGMP-specific 3',5'-cyclic phosphodiesterase 9: PDE9A (117669458); cGMP-specific 3',5'-cyclic phosphodiesterase: PDE5A (117680237); cGMP-dependent 3',5'-cyclic phosphodiesterase: PDE2A (117676468); cAMP and cAMP-inhibited cGMP 3',5'-cyclic phosphodiesterase 10: PDE10A (117671378); cGMP-inhibited 3',5'-cyclic phosphodiesterase A: PDE3A (117680115).
- Guanine <=> GMP. GMP + Diphosphate <=> Guanine + 5-Phospho-alpha-D-ribose 1-diphosphate (R01229, EC 2.4.2.8). Catalysed by hypoxanthine phosphoribosyltransferase: HPRT1 (117679590).
- Xanthine <=> Xanthosine 5'-phosphate. Xanthosine 5'-phosphate + Diphosphate <=> Xanthine + 5-Phospho-alpha-D-ribose 1-diphosphate (R02142, EC 2.4.2.8). Catalysed by hypoxanthine phosphoribosyltransferase: HPRT1.
- Xanthosine 5'-phosphate <=> Xanthosine. Xanthosine 5'-phosphate + H2O <=> Xanthosine + Orthophosphate (R02719, EC 3.1.3.5). Catalysed by 5'-nucleotidase: NT5C, NT5C1A, 117665218, 117673379, NT5C1B, NT5C2, NT5M; 5'-nucleotidase: NT5E.
- Xanthosine <=> Xanthine. Xanthosine + Orthophosphate <=> Xanthine + alpha-D-Ribose 1-phosphate (R02297, EC 2.4.2.1). Catalysed by purine-nucleoside phosphorylase: PNP.
- 1,7-Dimethylxanthine <=> 5-Acetylamino-6-formylamino-3-methyluracil (R07940, EC 2.3.1.5). Catalysed by arylamine N-acetyltransferase: 117670905.
- 1,7-Dimethylxanthine <=> 1,7-Dimethyluric acid. 1,7-Dimethylxanthine + Oxygen + H2O <=> 1,7-Dimethyluric acid + Hydrogen peroxide (R07977, EC 1.17.3.2). Catalysed by xanthine dehydrogenase/oxidase: XDH.
- dGTP <=> dGMP. dGTP + H2O <=> dGMP + Diphosphate (R01855, EC 3.6.1.-). Catalysed by XTP/dITP diphosphohydrolase: ITPA (117661215).
- Deoxyguanosine <=> dGMP. ATP + Deoxyguanosine <=> ADP + dGMP (R01967, EC 2.7.1.113). Catalysed by deoxycitidine/deoxyadenosine/deoxyguanosine kinase: DCK (117673708); deoxyguanosine kinase: DGUOK (117673324).
- Deoxyguanosine <=> dGMP. dGMP + H2O <=> Deoxyguanosine + Orthophosphate (R01968, EC 3.1.3.5, 3.1.3.89). Catalysed by 5'-nucleotidase: NT5C, NT5C1A, 117665218, 117673379, NT5C1B, NT5C2, NT5M; 5'-deoxynucleotidase: HDDC2 (117666243); 5'-nucleotidase: NT5E.
- Deoxyguanosine <=> Guanine. Deoxyguanosine + Orthophosphate <=> Guanine + 2-Deoxy-D-ribose 1-phosphate (R01969, EC 2.4.2.1). Catalysed by purine-nucleoside phosphorylase: PNP.
- Dihydrofolate <=> Folate. Dihydrofolate + NAD+ <=> Folate + NADH + H+ (R02235, EC 1.5.1.3). Catalysed by dihydrofolate reductase: DHFR.
- Folate <=> Tetrahydrofolate. Tetrahydrofolate + 2 NAD+ <=> Folate + 2 NADH + 2 H+ (R00937, EC 1.5.1.3). Catalysed by dihydrofolate reductase: DHFR.
- Tetrahydrofolate <=> 10-Formyltetrahydrofolate. 10-Formyltetrahydrofolate + NADP+ + H2O <=> Tetrahydrofolate + CO2 + NADPH + H+ (R00941, EC 1.5.1.6). Catalysed by formyltetrahydrofolate dehydrogenase: ALDH1L2 (117655651).
- 5,10-Methylenetetrahydrofolate <=> 5-Methyltetrahydrofolate. 5-Methyltetrahydrofolate + NADP+ <=> 5,10-Methylenetetrahydrofolate + NADPH + H+ (R01224, EC 1.5.1.53). Catalysed by methylenetetrahydrofolate reductase (NADPH): MTHFR (117659694).
- Folinic acid <=> 5,10-Methenyltetrahydrofolate. ATP + Folinic acid + H+ <=> ADP + Orthophosphate + 5,10-Methenyltetrahydrofolate (R02301, EC 6.3.3.2). Catalysed by 5-formyltetrahydrofolate cyclo-ligase: MTHFS (117667812).
- Tetrahydrofolate <=> 10-Formyltetrahydrofolate. L-Methionyl-tRNA + 10-Formyltetrahydrofolate <=> Tetrahydrofolate + N-Formylmethionyl-tRNA (R03940, EC 2.1.2.9). Catalysed by methionyl-tRNA formyltransferase: MTFMT (117669939).
- Tetrahydrofolate <=> 5,10-Methenyltetrahydrofolate. 5'-Phosphoribosylglycinamide + 5,10-Methenyltetrahydrofolate + H2O <=> 5'-Phosphoribosyl-N-formylglycinamide + Tetrahydrofolate (R04326, EC 2.1.2.2). Catalysed by phosphoribosylamine--glycine ligase / phosphoribosylglycinamide formyltransferase / phosphoribosylformylglycinamidine cyclo-ligase: 117657118, GART, 132710508, 132710509.
- Folate <=> Tetrahydrofolate. Tetrahydrofolate + 2 NADP+ <=> Folate + 2 NADPH + 2 H+ (R00940, EC 1.5.1.3). Catalysed by dihydrofolate reductase: DHFR.
- Dihydrofolate <=> Folate. Dihydrofolate + NADP+ <=> Folate + NADPH + H+ (R02236, EC 1.5.1.3). Catalysed by dihydrofolate reductase: DHFR.
- L-Methionine <=> 4-Methylthio-2-oxobutanoic acid. L-Methionine + H2O + Oxygen <=> 4-Methylthio-2-oxobutanoic acid + Ammonia + Hydrogen peroxide (R00648, EC 1.4.3.2). Catalysed by L-amino-acid oxidase: 117668040, 117668047, 132709705, 132709709, 132709710, 132711491.
- Methanethiol <=> Hydrogen sulfide. Methanethiol + Oxygen + H2O <=> Hydrogen sulfide + Formaldehyde + Hydrogen peroxide (R01851, EC 1.8.3.4). Catalysed by methanethiol oxidase: 117670065, 117670145, 117670147, 117670148.
- Thiosulfate <=> Sulfite. Thiosulfate + Cyanide ion <=> Sulfite + Thiocyanate (R01931, EC 2.8.1.1). Catalysed by thiosulfate/3-mercaptopyruvate sulfurtransferase: MPST, TST.
- ADP <=> AMP. ADP + H2O <=> AMP + Orthophosphate (R00122, EC 3.6.1.5). Catalysed by apyrase: ENTPD3, ENTPD8, ENTPD1, 132710191.
- AMP <=> Adenosine. ATP + Adenosine <=> ADP + AMP (R00185, EC 2.7.1.20). Catalysed by adenosine kinase: ADK (117676143).
- Adenosine <=> Adenine. Adenosine + Orthophosphate <=> Adenine + alpha-D-Ribose 1-phosphate (R01561, EC 2.4.2.1). Catalysed by purine-nucleoside phosphorylase: PNP; purine-nucleoside/S-methyl-5'-thioadenosine phosphorylase / adenosine deaminase: LACC1.
- AMP <=> Adenine. AMP + Diphosphate <=> Adenine + 5-Phospho-alpha-D-ribose 1-diphosphate (R00190, EC 2.4.2.7). Catalysed by adenine phosphoribosyltransferase: APRT (117671021).
- P1,P4-Bis(5'-adenosyl)tetraphosphate <=> ATP. P1,P4-Bis(5'-adenosyl)tetraphosphate + H2O <=> ATP + AMP (R00184, EC 3.6.1.17). Catalysed by bis(5'-nucleosidyl)-tetraphosphatase: NUDT2 (117659798).
- ATP <=> AMP. ATP + H2O <=> AMP + Diphosphate (R00087, EC 3.6.1.9). Catalysed by ectonucleotide pyrophosphatase/phosphodiesterase family member 1/3: ENPP3, 117666270.
- ATP <=> 3',5'-Cyclic AMP. ATP <=> 3',5'-Cyclic AMP + Diphosphate (R00089, EC 4.6.1.1). Catalysed by adenylate cyclase 1: ADCY1; adenylate cyclase 2: ADCY2; adenylate cyclase 3: ADCY3; adenylate cyclase 4: ADCY4; adenylate cyclase 5: ADCY5; adenylate cyclase 6: ADCY6; adenylate cyclase 7: ADCY7; adenylate cyclase 8: ADCY8; adenylate cyclase 9: ADCY9; adenylate cyclase 10: ADCY10.
- 3',5'-Cyclic AMP <=> AMP. 3',5'-Cyclic AMP + H2O <=> AMP (R00191, EC 3.1.4.17, 3.1.4.53). Catalysed by cAMP-specific phosphodiesterase 4: PDE4B (117674987), PDE4A (117675571), PDE4C (117677435), PDE4D (117679209); cGMP-inhibited 3',5'-cyclic phosphodiesterase B: PDE3B; dual 3',5'-cyclic-AMP and -GMP phosphodiesterase 11: PDE11A; calcium/calmodulin-dependent 3',5'-cyclic nucleotide phosphodiesterase: PDE1B, 117671115, PDE1C, PDE1A; cGMP-dependent 3',5'-cyclic phosphodiesterase: PDE2A; high affinity cAMP-specific 3',5'-cyclic phosphodiesterase 7: PDE7B (117666289), PDE7A (117672846); high affinity cAMP-specific and IBMX-insensitive 3',5'-cyclic phosphodiesterase 8: PDE8A (117675721), PDE8B (117679282); cAMP and cAMP-inhibited cGMP 3',5'-cyclic phosphodiesterase 10: PDE10A; cGMP-inhibited 3',5'-cyclic phosphodiesterase A: PDE3A.
- dATP <=> dADP. dATP + Pyruvate <=> dADP + Phosphoenolpyruvate (R01138, EC 2.7.1.40). Catalysed by pyruvate kinase: PKM.
- dADP <=> dAMP. ATP + dAMP <=> ADP + dADP (R01547, EC 2.7.4.3). Catalysed by adenylate kinase: AK1, AK2, AK7, AK8, AK4, 117675605, AK5; adenylate kinase: AK6; adenylate/nucleoside-diphosphate kinase: AK9.
- dAMP <=> Deoxyadenosine. dAMP + H2O <=> Deoxyadenosine + Orthophosphate (R02088, EC 3.1.3.5, 3.1.3.89). Catalysed by 5'-nucleotidase: NT5C, NT5C1A, 117665218, 117673379, NT5C1B, NT5C2, NT5M; 5'-deoxynucleotidase: HDDC2; 5'-nucleotidase: NT5E.
- Deoxyadenosine <=> Deoxyinosine. Deoxyadenosine + H2O <=> Deoxyinosine + Ammonia (R02556, EC 3.5.4.4). Catalysed by adenosine deaminase: ADA; adenosine deaminase CECR1: ADA2.
- Deoxyadenosine <=> Adenine. Deoxyadenosine + Orthophosphate <=> Adenine + 2-Deoxy-D-ribose 1-phosphate (R02557, EC 2.4.2.1). Catalysed by purine-nucleoside phosphorylase: PNP.
- dAMP <=> Deoxyadenosine. ATP + Deoxyadenosine <=> ADP + dAMP (R02089, EC 2.7.1.76). Catalysed by deoxycitidine/deoxyadenosine/deoxyguanosine kinase: DCK.
- Sulfite <=> Sulfate. Sulfite + Oxygen + H2O <=> Sulfate + Hydrogen peroxide (R00533, EC 1.8.3.1). Catalysed by sulfite oxidase: SUOX (117662883).
- Hydrogen sulfide <=> S-Sulfanylglutathione. Hydrogen sulfide + Glutathione + Quinone <=> S-Sulfanylglutathione + Hydroquinone (R11929, EC 1.8.5.8). Catalysed by eukaryotic sulfide quinone oxidoreductase: SQOR (117675728).
- S-Sulfanylglutathione <=> Sulfite. S-Sulfanylglutathione + Oxygen + H2O <=> Glutathione + Sulfite (R08678, EC 1.13.11.18). Catalysed by sulfur dioxygenase: ETHE1 (117677637).
- Cob(I)yrinate a,c diamide <=> Adenosyl cobyrinate a,c diamide. Cob(I)yrinate a,c diamide + ATP <=> Adenosyl cobyrinate a,c diamide + Triphosphate (R05220, EC 2.5.1.17). Catalysed by cob(I)alamin adenosyltransferase: 117672294, MMAB.
- 1-(5'-Phosphoribosyl)-5-amino-4-imidazolecarboxamide <=> 5-Amino-4-imidazolecarboxyamide. 1-(5'-Phosphoribosyl)-5-amino-4-imidazolecarboxamide + Diphosphate <=> 5-Amino-4-imidazolecarboxyamide + 5-Phospho-alpha-D-ribose 1-diphosphate (R04378, EC 2.4.2.7). Catalysed by adenine phosphoribosyltransferase: APRT.
- Hypoxanthine <=> Deoxyinosine. Deoxyinosine + Orthophosphate <=> Hypoxanthine + 2-Deoxy-D-ribose 1-phosphate (R02748, EC 2.4.2.1). Catalysed by purine-nucleoside phosphorylase: PNP.
- IMP <=> Hypoxanthine. IMP + Diphosphate <=> Hypoxanthine + 5-Phospho-alpha-D-ribose 1-diphosphate (R01132, EC 2.4.2.8). Catalysed by hypoxanthine phosphoribosyltransferase: HPRT1.
- IMP <=> GMP. IMP + Ammonia + NADP+ <=> GMP + NADPH + H+ (R01134, EC 1.7.1.7). Catalysed by GMP reductase: GMPR2 (117657283), GMPR (117672506).
- Dimethylallyl diphosphate <=> tRNA containing 6-isopentenyladenosine. Dimethylallyl diphosphate + tRNA adenine <=> Diphosphate + tRNA containing 6-isopentenyladenosine (R01122, EC 2.5.1.75). Catalysed by tRNA dimethylallyltransferase: TRIT1 (117663264).
- 3-Methyl-2-oxobutanoic acid <=> [Dihydrolipoyllysine-residue (2-methylpropanoyl)transferase] S-(2-methylpropanoyl)dihydrolipoyllysine. 3-Methyl-2-oxobutanoic acid + Enzyme N6-(lipoyl)lysine <=> [Dihydrolipoyllysine-residue (2-methylpropanoyl)transferase] S-(2-methylpropanoyl)dihydrolipoyllysine + CO2 (R01701, EC 1.2.4.4). Catalysed by 2-oxoisovalerate dehydrogenase E1 component subunit alpha: BCKDHA; 2-oxoisovalerate dehydrogenase E1 component subunit beta: BCKDHB.
- 2-Oxobutanoate <=> 2-(alpha-Hydroxypropyl)thiamine diphosphate. 2-Oxobutanoate + Thiamin diphosphate <=> 2-(alpha-Hydroxypropyl)thiamine diphosphate + CO2 (R10996, EC 1.2.4.4). Catalysed by 2-oxoisovalerate dehydrogenase E1 component subunit alpha: BCKDHA; 2-oxoisovalerate dehydrogenase E1 component subunit beta: BCKDHB.
- 2-(alpha-Hydroxypropyl)thiamine diphosphate <=> Enzyme N6-(S-propyldihydrolipoyl)lysine. 2-(alpha-Hydroxypropyl)thiamine diphosphate + Enzyme N6-(lipoyl)lysine <=> Enzyme N6-(S-propyldihydrolipoyl)lysine + Thiamin diphosphate (R10997, EC 1.2.4.4). Catalysed by 2-oxoisovalerate dehydrogenase E1 component subunit alpha: BCKDHA; 2-oxoisovalerate dehydrogenase E1 component subunit beta: BCKDHB.
- (S)-3-Methyl-2-oxopentanoic acid <=> [Dihydrolipoyllysine-residue (2-methylpropanoyl)transferase] S-(2-methylbutanoyl)dihydrolipoyllysine. (S)-3-Methyl-2-oxopentanoic acid + Enzyme N6-(lipoyl)lysine <=> [Dihydrolipoyllysine-residue (2-methylpropanoyl)transferase] S-(2-methylbutanoyl)dihydrolipoyllysine + CO2 (R04225, EC 1.2.4.4). Catalysed by 2-oxoisovalerate dehydrogenase E1 component subunit alpha: BCKDHA; 2-oxoisovalerate dehydrogenase E1 component subunit beta: BCKDHB.
- (S)-2-Methylbutanoyl-CoA <=> [Dihydrolipoyllysine-residue (2-methylpropanoyl)transferase] S-(2-methylbutanoyl)dihydrolipoyllysine. (S)-2-Methylbutanoyl-CoA + Enzyme N6-(dihydrolipoyl)lysine <=> CoA + [Dihydrolipoyllysine-residue (2-methylpropanoyl)transferase] S-(2-methylbutanoyl)dihydrolipoyllysine (R03174, EC 2.3.1.168). Catalysed by 2-oxoisovalerate dehydrogenase E2 component (dihydrolipoyl transacylase): DBT.
- D-Fructose <=> D-Fructose 6-phosphate. ATP + D-Fructose <=> ADP + D-Fructose 6-phosphate (R00760, EC 2.7.1.1). Catalysed by hexokinase: 117673332, 117677991, 117677992, HK3.
- D-Fructose <=> D-Fructose 1-phosphate. ATP + D-Fructose <=> ADP + D-Fructose 1-phosphate (R00866, EC 2.7.1.3). Catalysed by ketohexokinase: KHK (117667637).
- D-Fructose 1-phosphate <=> Glycerone phosphate. D-Fructose 1-phosphate <=> Glycerone phosphate + D-Glyceraldehyde (R02568, EC 4.1.2.13). Catalysed by fructose-bisphosphate aldolase, class I: ALDOB, ALDOA, ALDOC.
- alpha-D-Glucose <=> beta-D-Glucose (R01602, EC 5.1.3.3). Catalysed by aldose 1-epimerase: GALM.
- beta-D-Glucose <=> beta-D-Glucose 6-phosphate. ATP + beta-D-Glucose <=> ADP + beta-D-Glucose 6-phosphate (R01600, EC 2.7.1.1, 2.7.1.2). Catalysed by hexokinase: 117673332, 117677991, 117677992, HK3; glucokinase: GCK.
- beta-D-Glucose <=> beta-D-Glucose 6-phosphate. beta-D-Glucose + ADP <=> beta-D-Glucose 6-phosphate + AMP (R09086, EC 2.7.1.147). Catalysed by ADP-dependent glucokinase: ADPGK.
- alpha-D-Glucose <=> Dextrin. Dextrin + H2O <=> D-Glucose + Dextrin (R01791, EC 3.2.1.3). Catalysed by maltase-glucoamylase: SI (117678221).
- alpha-D-Glucose 6-phosphate <=> alpha-D-Glucose. alpha-D-Glucose 6-phosphate + H2O <=> alpha-D-Glucose + Orthophosphate (R01788, EC 3.1.3.9). Catalysed by glucose-6-phosphatase: G6PC3 (117664486), 117664847, 117665055.
- (Man)1 (Ser/Thr)1 <=> (GlcNAc)1 (Man)1 (Ser/Thr)1. UDP-N-acetyl-D-glucosamine + G13027 <=> UDP + G13026 (R07619, EC 2.4.1.-). Catalysed by beta-1,2-N-acetylglucosaminyltransferase: POMGNT1 (117664166).
- (GlcNAc)1 (Man)1 (Ser/Thr)1 <=> (GlcNAc)2 (Man)1 (Ser/Thr)1. UDP-N-acetyl-D-glucosamine + G13026 <=> UDP + G13028 (R07621, EC 2.4.1.-). Catalysed by mannosyl alpha-1,6-glycoprotein beta-1,6-N-acetyl-glucosaminyltransferase, isozyme B: MGAT5B.
- CTP <=> CMP. CTP + H2O <=> CMP + Diphosphate (R00515, EC 3.6.1.9, 3.6.1.-). Catalysed by ectonucleotide pyrophosphatase/phosphodiesterase family member 1/3: ENPP3, 117666270; putative bifunctional nucleoside triphosphate pyrophosphatase / methyltransferase: ASMTL (117673790).
- CMP <=> Cytidine. CMP + H2O <=> Cytidine + Orthophosphate (R00511, EC 3.1.3.5, 3.1.3.91). Catalysed by 5'-nucleotidase: NT5C, NT5C1A, 117665218, 117673379, NT5C1B, NT5C2, NT5M; 5'-nucleotidase: NT5E; 7-methylguanosine nucleotidase: NT5C3A (117657192), NT5C3B (117664708).
- Cytidine <=> Uridine. Cytidine + H2O <=> Uridine + Ammonia (R01878, EC 3.5.4.5). Catalysed by cytidine deaminase: CDA (117669667).
- Malonate <=> Malonyl-CoA. ATP + Malonate + CoA <=> AMP + Diphosphate + Malonyl-CoA (R12300, EC 6.2.1.76, 6.2.1.-). Catalysed by malonyl-CoA/methylmalonyl-CoA synthetase: ACSF3.
- Uracil <=> Pseudouridine 5'-phosphate. Uracil + D-Ribose 5-phosphate <=> Pseudouridine 5'-phosphate + H2O (R01055, EC 4.2.1.70). Catalysed by pseudouridylate synthase / pseudouridine kinase: 117655647.
- CMP <=> Cytidine. ATP + Cytidine <=> ADP + CMP (R00513, EC 2.7.1.48). Catalysed by uridine kinase: UCKL1 (117654863), 117667626.
- CMP <=> Cytidine. UTP + Cytidine <=> UDP + CMP (R00516). Catalysed by uridine kinase: UCKL1, 117667626.
- CMP <=> Cytidine. GTP + Cytidine <=> GDP + CMP (R00517, EC 2.7.1.48). Catalysed by uridine kinase: UCKL1, 117667626.
- CMP <=> Cytidine. dATP + Cytidine <=> dADP + CMP (R01548). Catalysed by uridine kinase: UCKL1, 117667626.
- CMP <=> Cytidine. dGTP + Cytidine <=> dGDP + CMP (R02091). Catalysed by uridine kinase: UCKL1, 117667626.
- CMP <=> Cytidine. dCTP + Cytidine <=> dCDP + CMP (R02371). Catalysed by uridine kinase: UCKL1, 117667626.
- CMP <=> Cytidine. dUTP + Cytidine <=> dUDP + CMP (R02372). Catalysed by uridine kinase: UCKL1, 117667626.
- CTP <=> CDP. CTP + H2O <=> CDP + Orthophosphate (R00569, EC 3.6.1.5). Catalysed by apyrase: ENTPD3, ENTPD8, ENTPD1, 132710191.
- CDP <=> CMP. ATP + CMP <=> ADP + CDP (R00512, EC 2.7.4.14). Catalysed by UMP-CMP kinase: CMPK1; UMP-CMP kinase 2, mitochondrial: CMPK2.
- CDP <=> CMP. CDP + H2O <=> CMP + Orthophosphate (R00514, EC 3.6.1.5). Catalysed by apyrase: ENTPD3, ENTPD8, ENTPD1, 132710191.
- dCTP <=> dCMP. dCTP + H2O <=> dCMP + Diphosphate (R01668, EC 3.6.1.12). Catalysed by dCTP diphosphatase: DCTPP1 (117666796).
- UTP <=> UDP. UTP + H2O <=> UDP + Orthophosphate (R00159, EC 3.6.1.5). Catalysed by apyrase: ENTPD3, ENTPD8, ENTPD1, 132710191.
- dUDP <=> dUMP. ATP + dUMP <=> ADP + dUDP (R02098, EC 2.7.4.9). Catalysed by dTMP kinase: DTYMK.
- dUMP <=> dCMP. dCMP + H2O <=> dUMP + Ammonia (R01663, EC 3.5.4.12). Catalysed by dCMP deaminase: DCTD (117680178).
- L-Lysine + Biotin <=> Biocytin. Biocytin + H2O <=> Biotin + L-Lysine (R01077, EC 3.5.1.12). Catalysed by biotinidase: BTD (117655107).
- D-Proline <=> 1-Pyrroline-2-carboxylate. D-Proline + Oxygen <=> 1-Pyrroline-2-carboxylate + Hydrogen peroxide (R02894, EC 1.4.3.3). Catalysed by D-amino-acid oxidase: DAO, 132709070.
- Cadaverine <=> 5-Aminopentanal. Cadaverine + H2O + Oxygen <=> 5-Aminopentanal + Ammonia + Hydrogen peroxide (R06740, EC 1.4.3.21). Catalysed by primary-amine oxidase: 117664844, 117664845, 117678806.

Name of this pathway: Metabolic pathways - Pantherophis guttatus (corn snake)
KEGG pathway pgut01100
